One subsystem of Marvinbryantia_formatexigens_I_52_DSM_14469 (opencobra/cobratoolbox), a genome-scale metabolic model of Marvinbryantia formatexigens: 7 reactions and 8 genes.

reaction | equation | compartment | EC | gene rule | PMID
4-amino-5-hydroxymethyl-2-methylpyrimidine synthetase | 5-amino-1-(5-phospho-D-ribosyl)imidazole + Water -> 4-Amino-5-hydroxymethyl-2-methylpyrimidine + glycolaldehyde + 0.5 O2 + hydrogenphosphate | cytosol | - | 478749.5.peg.895 | -
hydroxymethylpyrimidine kinase (ATP) | 4-Amino-5-hydroxymethyl-2-methylpyrimidine + ATP -> 4-Amino-2-methyl-5-phosphomethylpyrimidine + ADP + proton | cytosol | 2.7.1.49 | 478749.5.peg.898 | -
phosphomethylpyrimidine kinase | 4-Amino-2-methyl-5-phosphomethylpyrimidine + ATP -> 2-Methyl-4-amino-5-hydroxymethylpyrimidine diphosphate + ADP | cytosol | 2.7.4.7 | 478749.5.peg.898 | -
thiamine-phosphate diphosphorylase | 2-Methyl-4-amino-5-hydroxymethylpyrimidine diphosphate + 4-Methyl-5-(2-phosphoethyl)-thiazole + proton -> Diphosphate + Thiamin monophosphate | cytosol | 2.5.1.3 | 478749.5.peg.897 | -
hydroxyethylthiazole kinase | 4-Methyl-5-(2-hydroxyethyl)-thiazole + ATP -> 4-Methyl-5-(2-phosphoethyl)-thiazole + ADP + proton | cytosol | 2.7.1.50 | 478749.5.peg.896 | -
thiazole phosphate synthesis | ATP + L-cysteine + 1-deoxy-D-xylulose 5-phosphate + L-tyrosine -> 4-Hydroxy-benzyl alcohol + 4-Methyl-5-(2-phosphoethyl)-thiazole + L-alanine + AMP + carbon dioxide + Water + proton + Diphosphate | cytosol | - | (478749.5.peg.1800 and 478749.5.peg.2430) or (478749.5.peg.1800 and 478749.5.peg.3314) | -
Thiamin Pyrophosphokinase (Ec 2.7.6.2) | ATP + Thiamin -> AMP + proton + Thiamine diphosphate | cytosol | 2.7.6.2 | 478749.5.peg.2568 | -

Genes: 478749.5.peg.895, 478749.5.peg.896, 478749.5.peg.898, 478749.5.peg.1800, 478749.5.peg.2430, 478749.5.peg.3314, 478749.5.peg.2568, 478749.5.peg.897

Subsystem: Thiamine metabolism